Anaplerotic Reactions in Escherichia coli str. K-12 substr. MG1655
Subsystem of modelBMS (matthiaskoenig/cyfluxviz-toolbox), a genome-scale metabolic model of Escherichia coli str. K-12 substr. MG1655. It holds 8 reactions and 10 genes.

1. Isocitrate lyase (ICL), EC 4.1.3.1
   Isocitrate → Succinate + Glyoxylate  (cytoplasm)
   Genes: aceA

2. malate synthase (MALS), EC 2.3.3.9
   H2O + Acetyl-CoA + Glyoxylate → H+ + Coenzyme A + L-Malate  (cytoplasm)
   Genes: (aceB) or (glcB)

3. malic enzyme (NAD) (ME1), EC 1.1.1.38, 1.1.1.39
   Nicotinamide adenine dinucleotide + L-Malate → Nicotinamide adenine dinucleotide - reduced + CO2 + Pyruvate  (cytoplasm)
   Genes: maeA

4. malic enzyme (NADP) (ME2), EC 1.1.1.40
   Nicotinamide adenine dinucleotide phosphate + L-Malate → Nicotinamide adenine dinucleotide phosphate - reduced + CO2 + Pyruvate  (cytoplasm)
   Genes: maeB

5. inorganic diphosphatase (PPA), EC 3.6.1.1
   H2O + Diphosphate → H+ + 2 Phosphate  (cytoplasm)
   Genes: (umpG) or (ppx) or (ppa)

6. inorganic triphosphatase (PPA2), EC 3.6.1.25
   H2O + Inorganic triphosphate → H+ + Phosphate + Diphosphate  (cytoplasm)
   Genes: (ppx) or (umpG)

7. phosphoenolpyruvate carboxylase (PPC), EC 4.1.1.31
   H2O + CO2 + Phosphoenolpyruvate → H+ + Phosphate + Oxaloacetate  (cytoplasm)
   Genes: ppc

8. phosphoenolpyruvate carboxykinase (PPCK), EC 4.1.1.49
   ATP + Oxaloacetate → ADP + CO2 + Phosphoenolpyruvate  (cytoplasm)
   Genes: pck